# Cardiolipin Biosynthesis CL(10:0/15:1(11Z)/22:1(9Z)/23:1(11Z)) (SMP0004223, PW005021)

Organism: Saccharomyces cerevisiae
Category: Metabolic

## Description
The biosynthesis of cardiolipin (CL) begins in the endoplasmic reticulum. Glycerone phosphate interacts with an NADPH resulting in the release of NADP and glycerol 3-phosphate. Glycerol 3-phosphate reacts with glycerol-3-phosphate O-acyltransferase resulting in the release of 1-acyl-sn-glycerol 3-phosphate (lysophosphatidic acid or LysoPA). The resulting compound reacts with an acyl-CoA via lysophosphatidate acyltransferase, resulting in the release of a phosphatidic acid (PA or 1,2-diacyl-sn-glycerol 3-phosphate). Phosphatidic acid is transported to the mitochondrial outer membrane. Once in, it gets transported into the mitochondrial inner membrane. The phosphatidic acid reacts with cytidine triphosphate through a phosphatidate cytidyltransferase resulting in the release of a CDP-diacylglycerol (CDP-DG). The resulting compound reacts with a glycerol 3-phosphate through a CDP-diacylglycerol-glycerol-3-phosphate 3-phosphatidyltransferase resulting in the release of cytidine monophosphate and phosphatidylglycerophosphate (PGP). PGP reacts with phosphatidylglycerophosphatase GEP4 resulting in the release of phosphatidylglycerol (PG). PG reacts with a CDP-DG through a cardiolipin synthase resulting in the release of CL and cytidine monophosphate. Cardiolipin remodelling begins with the removal of an acyl chain to form 1-monolysocardiolipin (1-MLCL) via the lipase Cld1p. This is followed by the enzyme Taz1p transferring an acyl chain from a phospholipid (e.g. phosphatidylcholine) to reform cardiolipin.

## Steps
1. Hydrogen Ion + Glycerone phosphate + NADPH => NADP + Glycerol 3-phosphate
2. (2E)-Hexadecenoyl-CoA + Glycerol 3-phosphate => Coenzyme A + 1-palmitoylglycerol 3-phosphate; catalyst: Glycerol-3-phosphate O-acyltransferase (GPT2, SCT1)
3. Palmityl-CoA + 1-palmitoylglycerol 3-phosphate => Coenzyme A + PA(10:0/15:1(11Z)); catalyst: oleoyl-CoA: lysophosphatidate acyltransferase (LOA1, ALE1, TGL4, SLC1, TGL5)
4. Transport: PA(10:0/15:1(11Z)) [Mitochondrial Outer Membrane] => PA(10:0/15:1(11Z)) [Inner Membrane]; transporter: Ups1/Mdm35p heterodimer (UPS1, MDM35)
5. Transport: PA(10:0/15:1(11Z)) [Endoplasmic Reticulum] => PA(10:0/15:1(11Z)) [Mitochondrial Outer Membrane]; transporter: ERMES COMPLEX (MMM1, MDM12, MDM10, MDM34)
6. Cytidine triphosphate + Hydrogen Ion + PA(10:0/15:1(11Z)) => Pyrophosphate + CDP-DG(10:0/15:1(11Z)); catalyst: Phosphatidate cytidylyltransferase (CDS1, TAM41); EC 2.7.7.41
7. Glycerol 3-phosphate + CDP-DG(10:0/15:1(11Z)) => Cytidine monophosphate + PGP(16:0/16:0) + Hydrogen Ion; catalyst: CDP-diacylglycerol--glycerol-3-phosphate 3-phosphatidyltransferase (PGS1); EC 2.7.8.5
8. Water + PGP(16:0/16:0) => PG(16:0/16:0) + Phosphate; catalyst: Phosphatidylglycerophosphatase GEP4, mitochondrial (GEP4); EC 3.1.3.27
9. PG(16:0/16:0) + CDP-DG(22:1(9Z)/23:1(11Z)) => Cytidine monophosphate + Hydrogen Ion + CL(10:0/15:1(11Z)/22:1(9Z)/23:1(11Z)); catalyst: Cardiolipin synthase (CMP-forming) (CRD1); EC 2.7.8.41
10. CL(10:0/15:1(11Z)/22:1(9Z)/23:1(11Z)) => CL(10:0/15:1(11Z)/22:1(9Z)/23:1(11Z)) (the change is not specified)
11. CL(10:0/15:1(11Z)/22:1(9Z)/23:1(11Z)) => 1-MLCL(0:0/16:0/16:0/16:0); catalyst: lipase Cldp1 (CENPK1137D_3078)
12. 1-MLCL(0:0/16:0/16:0/16:0) => 2-MLCL(16:0/16:0/16:0/0:0)
13. 2-MLCL(16:0/16:0/16:0/0:0) => 2-MLCL(16:0/16:0/16:0/0:0) (the change is not specified)
14. 2-MLCL(16:0/16:0/16:0/0:0) => CL(10:0/15:1(11Z)/22:1(9Z)/23:1(11Z)); catalyst: transacylase Taz1p (CENPK1137D_1833)

## Proteins
Glycerol-3-phosphate O-acyltransferase 2 (GPT2, P36148); Glycerol-3-phosphate O-acyltransferase 1 (SCT1, P32784); acyl-CoA:lyso-phospholipid acyltransferase (ALE1, Q08548); Probable 1-acyl-sn-glycerol-3-phosphate acyltransferase (SLC1, P33333); Lipase 4 (TGL4, P36165); Lysophosphatidic acid:oleoyl-CoA acyltransferase 1 (LOA1, Q06508); Lipase 5 (TGL5, Q12043); CDP-diacylglycerol--glycerol-3-phosphate 3-phosphatidyltransferase (PGS1, P25578); Phosphatidate cytidylyltransferase, mitochondrial (TAM41, P53230); Phosphatidylglycerophosphatase GEP4, mitochondrial (GEP4, P38812); Protein UPS1, mitochondrial (UPS1, Q05776); Mitochondrial distribution and morphology protein 34 (MDM34, P53083); Phosphatidate cytidylyltransferase (CDS1, P38221); Mitochondrial distribution and morphology protein 35 (MDM35, O60200); Maintenance of mitochondrial morphology protein 1 (MMM1, P41800); Mitochondrial distribution and morphology protein 10 (MDM10, P18409); Mitochondrial distribution and morphology protein 12 (MDM12, Q92328); Cardiolipin synthase (CMP-forming) (CRD1, Q07560); lipase Cldp1 (CENPK1137D_3078, N1P9W4); transacylase Taz1p (CENPK1137D_1833, N1NWI7)

## Metabolites
(2E)-Hexadecenoyl-CoA; 1-MLCL(0:0/16:0/16:0/16:0); 1-palmitoylglycerol 3-phosphate; 2-MLCL(16:0/16:0/16:0/0:0); CDP-DG(10:0/15:1(11Z)); CDP-DG(22:1(9Z)/23:1(11Z)); CL(10:0/15:1(11Z)/22:1(9Z)/23:1(11Z)); Coenzyme A; Cytidine monophosphate; Cytidine triphosphate; Glycerol 3-phosphate; Glycerone phosphate; Hydrogen Ion; NADP; NADPH; PA(10:0/15:1(11Z)); PG(16:0/16:0); PGP(16:0/16:0); Palmityl-CoA; Phosphate; Pyrophosphate; Water